One subsystem of 1263761.3 (emmamglass/Bacterial_Pathogens_GENRE_Database), a genome-scale metabolic model of Mycoplasmoides pneumoniae 39443: 3 reactions and 3 genes.
The model file names no subsystems; reactions are grouped by the subsystem or pathway that their identifiers have in BiGG, VMH, KEGG or MetaCyc, so a group may be only a fragment of its pathway.
Identifiers like mpn:MPN249 are KEGG genes, often of other species, which seem to stand in for this genome's matching genes.

1. Thiamin Diphosphate Phosphohydrolase, EC 3.6.1.15
   H2O + TPP <=> Phosphate + H+ + Thiamine phosphate  (cytosol)
   Genes: mpn:MPN249 or psuu:Psuf_007680

2. ATP:thiamine phosphotransferase, EC 2.7.1.89
   Thiamine phosphate + ADP => Thiamin + ATP  (cytosol)
   Genes: mict:FIU95_11690

3. Rxnqt-4191.D, EC 3.1.3.-, 3.1.3.100, 3.1.3.2
   H2O + Thiamine phosphate => Phosphate + H+ + Thiamin  (cytosol)
   Genes: mpn:MPN249 or psuu:Psuf_007680

Subsystem: Thiamine metabolism